Path2Models BMID000000142362: Streptomycin biosynthesis
Organism: Neisseria meningitidis serogroup B / serotype 15 (strain H44/76)
7 reactions and 11 genes.
The model assigns no subsystems; reactions are grouped by the KEGG pathway of their KEGG reaction, so a group may be only a fragment of its pathway. Arrows are two-way because the pipeline did not curate directions.

1. ATP:D-glucose 6-phosphotransferase (MNXR2720_i), EC 2.7.1.1, 2.7.1.2
   H(+) + beta-D-glucose 6-phosphate(2-) + ADP <=> ATP + D-glucopyranose  (intracellular)
   Genes: NMBH4476_0828
   KEGG R00299

2. 1D-myo-Inositol 3-phosphate phosphohydrolase (MNXR3546_i), EC 3.1.3.25
   H2O + 1D-myo-inositol 3-phosphate(2-) <=> myo-inositol + phosphate  (intracellular)
   Genes: NMBH4476_0872 or NMBH4476_1865
   KEGG R01187

3. dTDP-6-deoxy-L-talose:NADP+ 4-oxidoreductase (MNXR19172_i), EC 1.1.1.133, 1.1.1.134
   H(+) + dTDP-4-dehydro-6-deoxy-L-mannose(2-) + NADPH <=> NADP(+) + dTDP-6-deoxy-beta-L-mannose  (intracellular)
   Genes: NMBH4476_1428
   KEGG R02776, R02777

4. dTDP-4-dehydro-6-deoxy-D-glucose 3,5-epimerase (MNXR20325_i), EC 5.1.3.13
   dTDP-4-dehydro-6-deoxy-L-mannose(2-) <=> dTDP-4-dehydro-6-deoxy-alpha-D-glucose  (intracellular)
   Genes: NMBH4476_0062 or NMBH4476_0081
   KEGG R06514

5. dTDPglucose 4,6-hydro-lyase (MNXR5009_i), EC 4.2.1.46
   H2O + dTDP-4-dehydro-6-deoxy-alpha-D-glucose <=> dTDP-alpha-D-glucose  (intracellular)
   Genes: NMBH4476_0064 or NMBH4476_0079
   KEGG R06513

6. dTTP:alpha-D-glucose-1-phosphate thymidylyltransferase (MNXR31449_i), EC 2.7.7.24, 2.7.7.33
   H(+) + diphosphate(3-) + dTDP-alpha-D-glucose <=> H(+) + dTTP(3-) + alpha-D-glucose 1-phosphate(2-)  (intracellular)
   Genes: NMBH4476_0063 or NMBH4476_0080
   KEGG R02328

7. alpha-D-Glucose 1-phosphate 1,6-phosphomutase (MNXR53829_i), EC 5.4.2.2, 5.4.2.5
   beta-D-glucose 6-phosphate(2-) <=> alpha-D-glucose 1-phosphate(2-)  (intracellular)
   Genes: NMBH4476_1394
   KEGG R08639